filtered-Reactions.tbl (DriesClose/Validation-PaRMMoSaHN): NAD salvage pathway II (PNC IV cycle)
Organism: an organism or community that the file does not name
4 reactions and 3 genes.

reaction | equation | compartment | EC | gene rule | PMID
ATP:nicotinamide-nucleotide adenylyltransferase | ATP + Nicotinamide ribonucleotide ⇌ PPi + NAD | cytosol | 2.7.7.18 | BCPNCO_06625 | -
ATP:nicotinamide-nucleotide adenylyltransferase | ATP + Nicotinate ribonucleotide ⇌ PPi + Deamido-NAD | cytosol | 2.7.7.18 | BCPNCO_06625 | -
deamido-NAD+:ammonia ligase (AMP-forming) | NH3 + ATP + Deamido-NAD → PPi + 2 H+ + NAD + AMP | cytosol | 6.3.5.1 | BCPNCO_05540 or BCPNCO_09205 | -
Deamido-NAD+:L-glutamine amido-ligase (AMP-forming) | H2O + ATP + L-Glutamine + Deamido-NAD → PPi + 2 H+ + NAD + L-Glutamate + AMP | cytosol | 6.3.5.1 | BCPNCO_05540 or BCPNCO_09205 | -

Genes: BCPNCO_06625, BCPNCO_05540, BCPNCO_09205